MAGs_co_9042 (ParkinsonLab/ChickenGIT_modeling): 4,5-dichlorocatechol degradation
Organism: an organism or community that the file does not name
3 reactions and 1 gene.

- H+ + NADH + Maleylacetate -> NAD + 3-Oxoadipate in the cytosol. 3-oxoadipate:NAD+ oxidoreductase (EC 1.3.1.32), encoded by MAGs_co_9042_fna4_60698_59274.
- H+ + NADPH + Maleylacetate -> NADP + 3-Oxoadipate in the cytosol. 3-oxoadipate:NADP+ oxidoreductase (EC 1.3.1.32), encoded by MAGs_co_9042_fna4_60698_59274.
- H+ + NADH + 5-Methylmaleylacetate -> NAD + 2-Methyl-3-oxoadipate in the cytosol. maleylacetate reductase (EC 1.3.1.32), encoded by MAGs_co_9042_fna4_60698_59274.